Glycosaminoglycan degradation in Agrobacterium radiobacter (strain K84 / ATCC BAA-868)
Subsystem of Path2Models BMID000000141141, a genome-scale metabolic model of Agrobacterium radiobacter (strain K84 / ATCC BAA-868). It holds 2 reactions and 1 gene.
The model assigns no subsystems; reactions are grouped by the KEGG pathway of their KEGG reaction, so a group may be only a fragment of its pathway. Arrows are two-way because the pipeline did not curate directions.

1. R07809_c (MNXR17571_i), EC 3.2.1.52
   H2O + MNXM9280 ⇌ N-acetyl-D-galactosamine + MNXM9325  (intracellular)
   Genes: Arad_0415

2. R07810_c (MNXR17572_i), EC 3.2.1.52
   H2O + MNXM7904 ⇌ N-acetyl-D-galactosamine + MNXM9325  (intracellular)
   Genes: Arad_0415